iJO1366TRFBA (opencobra/cobratoolbox): Cofactor and Prosthetic Group Biosynthesis (part 2 of 2)
Organism: Escherichia coli str. K-12 substr. MG1655
265 reactions.
The model file names no subsystems; reactions are grouped by the subsystem or pathway that their identifiers have in BiGG, VMH, KEGG or MetaCyc, so a group may be only a fragment of its pathway.

128. Uroporphyrinogen methyltransferase, EC 2.1.1.107
   2 S-Adenosyl-L-methionine + Uroporphyrinogen III -> 2 S-Adenosyl-L-homocysteine + Dihydrosirohydrochlorin + H+  (cytosol)

129. Sirohydrochlorin dehydrogenase (NAD), EC 1.3.1.76
   Dihydrosirohydrochlorin + NAD+ -> H+ + NADH + Sirohydrochlorin  (cytosol)

130. Uroporphyrinogen methyltransferase, EC 2.1.1.107
   2 S-Adenosyl-L-methionine + Uroporphyrinogen III -> 2 S-Adenosyl-L-homocysteine + Dihydrosirohydrochlorin + H+  (cytosol)

131. Dethiobiotin synthase, EC 6.3.3.3
   ATP C10H12N5O13P3 + CO2 + 7,8-Diaminononanoate -> ADP C10H12N5O10P2 + Dethiobiotin + 3 H+ + Phosphate  (cytosol)

132. Molybdopterin adenylyltransferase, EC 2.7.7.75
   ATP C10H12N5O13P3 + H+ + Molybdopterin -> Adenylated molybdopterin + Diphosphate  (cytosol)

133. Bis-molybdenum cofactor synthase
   Molybdenum cofactor + Adenylated molybdopterin -> AMP C10H12N5O7P + Bis-molybdenum cofactor + Copper  (cytosol)

134. Bis-molybdopterin guanine dinucleotide synthase (single GDP)
   Bis-molybdenum cofactor + GTP C10H12N5O14P3 + H+ -> Bis-molybdopterin mono-guanine dinucleotide + Diphosphate  (cytosol)

135. Bis-molybdopterin guanine dinucleotide synthase
   Bis-molybdopterin mono-guanine dinucleotide + GTP C10H12N5O14P3 + H+ -> Bis-molybdopterin guanine dinucleotide + Diphosphate  (cytosol)

136. Bis-molybdopterin guanine dinucleotide synthase
   Bis-molybdopterin mono-guanine dinucleotide + GTP C10H12N5O14P3 + H+ -> Bis-molybdopterin guanine dinucleotide + Diphosphate  (cytosol)

137. Bis-molybdopterin guanine dinucleotide synthase (single GDP)
   Bis-molybdenum cofactor + GTP C10H12N5O14P3 + H+ -> Bis-molybdopterin mono-guanine dinucleotide + Diphosphate  (cytosol)

138. Tungsten bispterin cofactor synthase
   Adenylated molybdopterin + Tungsten binding cofactor -> AMP C10H12N5O7P + Tungsten bispterin cofactor + Copper  (cytosol)

139. Tungsten bispterin guanine dinucleotide synthase (single GDP)
   Tungsten bispterin cofactor + GTP C10H12N5O14P3 + H+ -> Tungsten bispterin cofactor mono-guanine dinucleotide + Diphosphate  (cytosol)

140. Tungsten bispterin guanine dinucleotide synthase
   Tungsten bispterin cofactor mono-guanine dinucleotide + GTP C10H12N5O14P3 + H+ -> Tungsten bispterin cofactor guanine dinucleotide + Diphosphate  (cytosol)

141. Tungsten bispterin guanine dinucleotide synthase
   Tungsten bispterin cofactor mono-guanine dinucleotide + GTP C10H12N5O14P3 + H+ -> Tungsten bispterin cofactor guanine dinucleotide + Diphosphate  (cytosol)

142. Tungsten bispterin guanine dinucleotide synthase (single GDP)
   Tungsten bispterin cofactor + GTP C10H12N5O14P3 + H+ -> Tungsten bispterin cofactor mono-guanine dinucleotide + Diphosphate  (cytosol)

143. Molybdenum cofactor synthase
   2 H+ + Molybdate + Adenylated molybdopterin -> AMP C10H12N5O7P + Copper + H2O + Molybdenum cofactor  (cytosol)

144. Molybdopterin cytidine dinucleotide synthase
   CTP C9H12N3O14P3 + H+ + Molybdenum cofactor -> Molybdopterin cytosine dinucleotide + Diphosphate  (cytosol)

145. Molybdopterin guanine dinucleotide synthase
   GTP C10H12N5O14P3 + H+ + Molybdenum cofactor -> Molybdopterin guanine dinucleotide + Diphosphate  (cytosol)

146. Molybdopterin guanine dinucleotide synthase
   GTP C10H12N5O14P3 + H+ + Molybdenum cofactor -> Molybdopterin guanine dinucleotide + Diphosphate  (cytosol)

147. Tungsten pterin cofactor synthase
   2 H+ + Adenylated molybdopterin + Tungstate -> AMP C10H12N5O7P + Copper + H2O + Tungsten binding cofactor  (cytosol)

148. 3,4-Dihydroxy-2-butanone-4-phosphate synthase, EC 4.1.99.12
   ru5p-D -> 3,4-dihydroxy-2-butanone 4-phosphate + Formate + H+  (cytosol)

149. Riboflavin synthase, EC 2.5.1.78, 2.5.1.9
   4-(1-D-Ribitylamino)-5-aminouracil + 3,4-dihydroxy-2-butanone 4-phosphate -> 6,7-Dimethyl-8-(1-D-ribityl)lumazine + 2 H2O + Phosphate  (cytosol)

150. Riboflavin synthase, EC 2.5.1.9
   2 6,7-Dimethyl-8-(1-D-ribityl)lumazine -> 4-(1-D-Ribitylamino)-5-aminouracil + Riboflavin C17H20N4O6  (cytosol)

151. Flavin reductase, EC 1.5.1.30, 1.5.1.41
   H+ + NADPH + Riboflavin C17H20N4O6 -> NADP+ + Reduced riboflavin  (cytosol)

152. Flavin reductase, EC 1.5.1.30, 1.5.1.41
   H+ + NADPH + Riboflavin C17H20N4O6 -> NADP+ + Reduced riboflavin  (cytosol)

153. Flavin reductase (NAD), EC 1.5.1.36, 1.5.1.41
   H+ + NADH + Riboflavin C17H20N4O6 -> NAD+ + Reduced riboflavin  (cytosol)

154. Riboflavin kinase, EC 2.7.1.26
   ATP C10H12N5O13P3 + Riboflavin C17H20N4O6 -> ADP C10H12N5O10P2 + FMN C17H19N4O9P + H+  (cytosol)

155. FMN adenylyltransferase, EC 2.7.7.2
   ATP C10H12N5O13P3 + FMN C17H19N4O9P + H+ -> FAD + Diphosphate  (cytosol)

156. FMN reductase, EC 1.5.1.-, 1.5.1.36, 1.5.1.39
   FMN C17H19N4O9P + H+ + NADH -> Reduced FMN + NAD+  (cytosol)

157. FMN reductase, EC 1.5.1.-, 1.5.1.36, 1.5.1.39
   FMN C17H19N4O9P + H+ + NADH -> Reduced FMN + NAD+  (cytosol)

158. FMN reductase, EC 1.5.1.-, 1.5.1.38, 1.5.1.39
   FMN C17H19N4O9P + H+ + NADPH -> Reduced FMN + NADP+  (cytosol)

159. FMN reductase, EC 1.5.1.-, 1.5.1.38, 1.5.1.39
   FMN C17H19N4O9P + H+ + NADPH -> Reduced FMN + NADP+  (cytosol)

160. FMN reductase, EC 1.5.1.-, 1.5.1.38, 1.5.1.39
   FMN C17H19N4O9P + H+ + NADPH -> Reduced FMN + NADP+  (cytosol)

161. 1-Deoxy-D-xylulose kinase, EC 2.7.1
   ATP C10H12N5O13P3 + 1-deoxy-D-xylulose -> ADP C10H12N5O10P2 + 1-deoxy-D-xylulose 5-phosphate + H+  (cytosol)

162. FAD reductase, EC 1.5.1.36, 1.5.1.37, 1.5.1.45
   FAD + H+ + NADH -> FADH2 + NAD+  (cytosol)

163. FAD reductase, EC 1.5.1.30, 1.5.1.45
   FAD + H+ + NADPH -> FADH2 + NADP+  (cytosol)

164. GDP diphosphokinase, EC 2.7.6.5
   ATP C10H12N5O13P3 + GDP C10H12N5O11P2 -> AMP C10H12N5O7P + H+ + Guanosine 3',5'-bis(diphosphate)  (cytosol)

165. Guanosine-3',5'-bis(diphosphate) 3'-diphosphatase, EC 3.1.7.2
   H2O + Guanosine 3',5'-bis(diphosphate) -> GDP C10H12N5O11P2 + Diphosphate  (cytosol)

166. GDP diphosphokinase, EC 2.7.6.5
   ATP C10H12N5O13P3 + GDP C10H12N5O11P2 -> AMP C10H12N5O7P + H+ + Guanosine 3',5'-bis(diphosphate)  (cytosol)

167. Glutathione hydralase (periplasmic), EC 3.4.19, 3.4.19.13
   Reduced glutathione + H2O -> Cys Gly C5H10N2O3S + glu-L  (periplasm)

168. GTP cyclohydrolase I, EC 3.5.4.16
   GTP C10H12N5O14P3 + H2O -> 2-Amino-4-hydroxy-6-(erythro-1,2,3-trihydroxypropyl)dihydropteridine triphosphate + Formate + H+  (cytosol)

169. 6-carboxy-5,6,7,8-tetrahydropterin synthase, EC 4.1.2.50
   2-Amino-4-hydroxy-6-(erythro-1,2,3-trihydroxypropyl)dihydropteridine triphosphate + H2O -> Acetaldehyde + 6-carboxy-5,6,7,8-tetrahydropterin + H+ + Inorganic triphosphate  (cytosol)

170. 7-deaza-7-carboxyguanine synthase, EC 4.3.99.3
   6-carboxy-5,6,7,8-tetrahydropterin + H+ -> 7-deaza-7-carboxyguanine + Ammonium  (cytosol)

171. 7-cyano-7-carbaguanine synthase, EC 6.3.4.20
   ATP C10H12N5O13P3 + 7-deaza-7-carboxyguanine + Ammonium -> ADP C10H12N5O10P2 + H+ + H2O + Phosphate + 7-cyano-7-carbaguanine  (cytosol)

172. 7-cyano-7-deazaguanine reductase, EC 1.7.1.13
   3 H+ + 2 NADPH + 7-cyano-7-carbaguanine -> 2 NADP+ + 7-aminomethyl-7-deazaguanine  (cytosol)

173. Dihydroneopterin triphosphate 2'-epimerase, EC 5.1.99.
   2-Amino-4-hydroxy-6-(erythro-1,2,3-trihydroxypropyl)dihydropteridine triphosphate -> Dihydromonapterin-triphosphate  (cytosol)

174. Dihydroneopterin triphosphate 2'-epimerase, EC 5.1.99.
   Dihydromonapterin-triphosphate -> 2-Amino-4-hydroxy-6-(erythro-1,2,3-trihydroxypropyl)dihydropteridine triphosphate  (cytosol)

175. Dihydroneopterin triphosphate pyrophosphatase, EC 3.6.1.67
   2-Amino-4-hydroxy-6-(erythro-1,2,3-trihydroxypropyl)dihydropteridine triphosphate + H2O -> Dihydroneopterin monophosphate + H+ + Diphosphate  (cytosol)

176. Dihydroneopterin monophosphate dephosphorylase, EC 3.6.1, 3.6.1.-
   Dihydroneopterin monophosphate + H2O -> Dihydroneopterin + Phosphate  (cytosol)

177. Dihydroneopterin aldolase reversible, EC 4.1.2.25
   Dihydroneopterin -> 6-hydroxymethyl dihydropterin + Glycolaldehyde  (cytosol)

178. Dihydroneopterin aldolase reversible, EC 4.1.2.25
   6-hydroxymethyl dihydropterin + Glycolaldehyde -> Dihydroneopterin  (cytosol)

179. Dihydroneopterin epimerase
   Dihydroneopterin -> Dihydromonapterin  (cytosol)

180. Dihydromonapterin reductase
   Dihydromonapterin + H+ + NADPH -> NADP+ + Tetrahydromonapterin  (cytosol)

181. Dihydroneopterin epimerase
   Dihydromonapterin -> Dihydroneopterin  (cytosol)

182. 6-hydroxymethyl-dihydropterin pyrophosphokinase, EC 2.7.6.3
   6-hydroxymethyl dihydropterin + ATP C10H12N5O13P3 -> 6-hydroxymethyl-dihydropterin pyrophosphate + AMP C10H12N5O7P + H+  (cytosol)

183. Dihydropteroate synthase, EC 2.5.1.15
   4-Aminobenzoate + 6-hydroxymethyl-dihydropterin pyrophosphate -> Dihydropteroate + Diphosphate  (cytosol)

184. Dihydrofolate synthase, EC 6.3.2.12, 6.3.2.17
   ATP C10H12N5O13P3 + Dihydropteroate + glu-L -> ADP C10H12N5O10P2 + 7,8-Dihydrofolate + H+ + Phosphate  (cytosol)

185. Dihydrofolate reductase, EC 1.5.1.3
   7,8-Dihydrofolate + H+ + NADPH -> NADP+ + 5,6,7,8-Tetrahydrofolate  (cytosol)

186. Dihydrofolate reductase, EC 1.5.1.3
   NADP+ + 5,6,7,8-Tetrahydrofolate -> 7,8-Dihydrofolate + H+ + NADPH  (cytosol)

187. Dihydrofolate reductase, EC 1.5.1.3
   7,8-Dihydrofolate + H+ + NADPH -> NADP+ + 5,6,7,8-Tetrahydrofolate  (cytosol)

188. Dihydrofolate reductase, EC 1.5.1.3
   NADP+ + 5,6,7,8-Tetrahydrofolate -> 7,8-Dihydrofolate + H+ + NADPH  (cytosol)

189. Dihydroneopterin triphosphate pyrophosphatase, EC 3.6.1.67
   2-Amino-4-hydroxy-6-(erythro-1,2,3-trihydroxypropyl)dihydropteridine triphosphate + H2O -> Dihydroneopterin monophosphate + H+ + Diphosphate  (cytosol)

190. GTP cyclohydrolase II (25drapp), EC 3.5.4.25
   GTP C10H12N5O14P3 + 3 H2O -> 2,5-Diamino-6-(ribosylamino)-4-(3H)-pyrimidinone 5'-phosphate + Formate + 2 H+ + Diphosphate  (cytosol)

191. Diaminohydroxyphosphoribosylaminopryrimidine deaminase (25drapp), EC 3.5.4.26
   2,5-Diamino-6-(ribosylamino)-4-(3H)-pyrimidinone 5'-phosphate + H+ + H2O -> 5-Amino-6-(5'-phosphoribosylamino)uracil + Ammonium  (cytosol)

192. 5-amino-6-(5-phosphoribosylamino)uracil reductase, EC 1.1.1.193
   5-Amino-6-(5'-phosphoribosylamino)uracil + H+ + NADPH -> 5-Amino-6-(5'-phosphoribitylamino)uracil + NADP+  (cytosol)

193. Pyrimidine phosphatase, EC 3.1.3.-, 3.1.3.104
   5-Amino-6-(5'-phosphoribitylamino)uracil + H2O -> 4-(1-D-Ribitylamino)-5-aminouracil + Phosphate  (cytosol)

194. GTP diphosphokinase, EC 2.7.6.5
   ATP C10H12N5O13P3 + GTP C10H12N5O14P3 -> AMP C10H12N5O7P + Guanosine 3'-diphosphate 5'-triphosphate + H+  (cytosol)

195. Guanosine 3'-diphosphate 5'-triphosphate 3'-diphosphatase, EC 3.1.7.2
   Guanosine 3'-diphosphate 5'-triphosphate + H2O -> GTP C10H12N5O14P3 + Diphosphate  (cytosol)

196. Guanosine-5'-triphosphate,3'-diphosphate diphosphatase, EC 3.6.1.11, 3.6.1.40
   Guanosine 3'-diphosphate 5'-triphosphate + H2O -> H+ + Phosphate + Guanosine 3',5'-bis(diphosphate)  (cytosol)

197. Hydroxyethylthiazole kinase, EC 2.7.1.50
   4-Methyl-5-(2-hydroxyethyl)-thiazole + ATP C10H12N5O13P3 -> 4-Methyl-5-(2-phosphoethyl)-thiazole + ADP C10H12N5O10P2 + H+  (cytosol)

198. Hydroxymethylpyrimidine kinase (ATP), EC 2.7.1.49
   4-Amino-5-hydroxymethyl-2-methylpyrimidine + ATP C10H12N5O13P3 -> 4-Amino-2-methyl-5-phosphomethylpyrimidine + ADP C10H12N5O10P2 + H+  (cytosol)

199. Hydroxymethylpyrimidine kinase (ATP), EC 2.7.1.49
   4-Amino-5-hydroxymethyl-2-methylpyrimidine + ATP C10H12N5O13P3 -> 4-Amino-2-methyl-5-phosphomethylpyrimidine + ADP C10H12N5O10P2 + H+  (cytosol)

200. Lipoate-ATP adenylate transferase, EC 2.7.7.63, 6.3.1.20
   ATP C10H12N5O13P3 + Lipoate -> Lipoyl-AMP + Diphosphate  (cytosol)

201. Lipoyl-adenylate protein ligase
   Lipoyl-AMP -> AMP C10H12N5O7P + Lipoate (protein bound)  (cytosol)

202. Lipoyl(octanoyl) transferase
   H+ + Octanoyl-ACP (n-C8:0ACP) -> ACP + Octanoate (protein bound)  (cytosol)

203. 3-methyl-2-oxobutanoate hydroxymethyltransferase, EC 2.1.2.11
   3-Methyl-2-oxobutanoate + H2O + 5,10-Methylenetetrahydrofolate -> 2-Dehydropantoate + 5,6,7,8-Tetrahydrofolate  (cytosol)

204. 2-dehydropantoate 2-reductase, EC 1.1.1.169
   2-Dehydropantoate + H+ + NADPH -> NADP+ + (R)-Pantoate  (cytosol)

205. 2-dehydropantoate 2-reductase, EC 1.1.1.169
   2-Dehydropantoate + H+ + NADPH -> NADP+ + (R)-Pantoate  (cytosol)

206. NAD diphosphatase, EC 3.6.1.22, 3.6.1.9
   H2O + NAD+ -> AMP C10H12N5O7P + 2 H+ + NMN C11H14N2O8P  (cytosol)

207. Nicotinamide-nucleotide adenylyltransferase, EC 2.7.7.1, 2.7.7.18
   ATP C10H12N5O13P3 + H+ + NMN C11H14N2O8P -> NAD+ + Diphosphate  (cytosol)

208. Nicotinamide-nucleotide adenylyltransferase, EC 2.7.7.1, 2.7.7.18
   ATP C10H12N5O13P3 + H+ + NMN C11H14N2O8P -> NAD+ + Diphosphate  (cytosol)

209. Nicotinamide-nucleotide amidase, EC 3.5.1.42
   H2O + NMN C11H14N2O8P -> Ammonium + Nicotinate D-ribonucleotide  (cytosol)

210. NMN nucleosidase, EC 3.2.2.14
   H2O + NMN C11H14N2O8P -> H+ + Nicotinamide + Alpha-D-Ribose 5-phosphate  (cytosol)

211. Nicotinamidase, EC 3.5.1.19
   H2O + Nicotinamide -> Nicotinate + Ammonium  (cytosol)

212. NAD diphosphatase, EC 3.6.1.22, 3.6.1.9
   H2O + NAD+ -> AMP C10H12N5O7P + 2 H+ + NMN C11H14N2O8P  (cytosol)

213. NAD kinase, EC 2.7.1.23
   ATP C10H12N5O13P3 + NAD+ -> ADP C10H12N5O10P2 + H+ + NADP+  (cytosol)

214. NAD synthase (nh3), EC 6.3.1.5, 6.3.5.1
   ATP C10H12N5O13P3 + Deamino-NAD+ + Ammonium -> AMP C10H12N5O7P + H+ + NAD+ + Diphosphate  (cytosol)

215. Octanoate non-lipoylated apo domain ligase
   ATP C10H12N5O13P3 + H+ + Octanoate (n-C8:0) -> AMP C10H12N5O7P + Octanoate (protein bound) + Diphosphate  (cytosol)

216. Thiamine kinase, EC 2.7.1.89
   ATP C10H12N5O13P3 + Thiamin -> ADP C10H12N5O10P2 + H+ + Thiamin monophosphate  (cytosol)

217. 2,3-dihydroxybenzoylserine hydrolase
   2,3-dihydroxybenzoylserine + H2O -> 2,3-Dihydroxybenzoate + ser-L  (cytosol)

218. 2,3-dihydro-2,3-dihydroxybenzoate dehydrogenase, EC 1.3.1.28
   2,3-Dihydroxybenzoate + H+ + NADH -> 2,3-Dihydro-2,3-dihydroxybenzoate + NAD+  (cytosol)

219. 2,3-dihydro-2,3-dihydroxybenzoate dehydrogenase, EC 1.3.1.28
   2,3-Dihydro-2,3-dihydroxybenzoate + NAD+ -> 2,3-Dihydroxybenzoate + H+ + NADH  (cytosol)

220. 2,3-dihydroxybenzoate adenylate synthase, EC 2.7.7.58
   2,3-Dihydroxybenzoate + ATP C10H12N5O13P3 + H+ -> (2,3-Dihydroxybenzoyl)adenylate + Diphosphate  (cytosol)

221. Enterochelin synthase
   3 (2,3-Dihydroxybenzoyl)adenylate + 3 L-seryl-AMP -> 6 AMP C10H12N5O7P + Enterochelin + 9 H+  (cytosol)

222. (L-seryl)adenylate synthase
   ATP C10H12N5O13P3 + H+ + ser-L -> Diphosphate + L-seryl-AMP  (cytosol)

223. (L-seryl)adenylate synthase
   Diphosphate + L-seryl-AMP -> ATP C10H12N5O13P3 + H+ + ser-L  (cytosol)

224. NAD nucleosidase, EC 3.2.2.5, 3.2.2.6, 3.5.1.-
   H2O + NAD+ -> ADPribose C15H21N5O14P2 + H+ + Nicotinamide  (cytosol)

225. NADP phosphatase, EC 3.1.3.-, 3.1.3.1, 3.1.3.2
   H2O + NADP+ -> NAD+ + Phosphate  (cytosol)

226. 4-Hydroxy-L-threonine synthase, EC 4.2.3, 4.2.3.1
   H2O + O-Phospho-4-hydroxy-L-threonine -> 4-Hydroxy-L-threonine + Phosphate  (cytosol)

227. 4-aminobenzoate synthase, EC 4.1.3.38
   4-amino-4-deoxychorismate -> 4-Aminobenzoate + H+ + Pyruvate  (cytosol)

228. 4-amino-4-deoxychorismate synthase, EC 2.6.1.85
   Chorismate + gln-L -> 4-amino-4-deoxychorismate + glu-L  (cytosol)

229. Gamma-glutamylcysteine synthetase, EC 6.3.2.2
   ATP C10H12N5O13P3 + cys-L + glu-L -> ADP C10H12N5O10P2 + Gamma-L-Glutamyl-L-cysteine + H+ + Phosphate  (cytosol)

230. Glutathione synthetase, EC 6.3.2.3
   ATP C10H12N5O13P3 + Gamma-L-Glutamyl-L-cysteine + Glycine -> ADP C10H12N5O10P2 + Reduced glutathione + H+ + Phosphate  (cytosol)

231. Formaldehyde glutathione ligase (spontaneous), EC 4.4.1.22
   Formaldehyde + Reduced glutathione -> Hydroxymethylglutathione  (cytosol)

232. Formaldehyde dehydrogenase, EC 1.1.1, 1.1.1.284
   Hydroxymethylglutathione + NAD+ -> S-Formylglutathione + H+ + NADH  (cytosol)

233. Formaldehyde dehydrogenase, EC 1.1.1, 1.1.1.284
   S-Formylglutathione + H+ + NADH -> Hydroxymethylglutathione + NAD+  (cytosol)

234. Formaldehyde glutathione ligase (spontaneous), EC 4.4.1.22
   Hydroxymethylglutathione -> Formaldehyde + Reduced glutathione  (cytosol)

235. Glutathione oxidoreductase, EC 1.8.1.7
   2 Reduced glutathione + NADP+ -> Oxidized glutathione + H+ + NADPH  (cytosol)

236. Glutathione oxidoreductase, EC 1.8.1.7
   Oxidized glutathione + H+ + NADPH -> 2 Reduced glutathione + NADP+  (cytosol)

237. S-Formylglutathione hydralase, EC 3.1.2.12
   S-Formylglutathione + H2O -> Formate + Reduced glutathione + H+  (cytosol)

238. S-Formylglutathione hydralase, EC 3.1.2.12
   S-Formylglutathione + H2O -> Formate + Reduced glutathione + H+  (cytosol)

239. Glutamyl-tRNA synthetase, EC 6.1.1, 6.1.1.17, 6.1.1.24
   ATP C10H12N5O13P3 + glu-L + TRNA (Glu) -> AMP C10H12N5O7P + L-Glutamyl-tRNA(Glu) + Diphosphate  (cytosol)

240. Glutamyl-tRNA reductase, EC 1.2.1.70
   L-Glutamyl-tRNA(Glu) + H+ + NADPH -> L-Glutamate 1-semialdehyde + NADP+ + TRNA (Glu)  (cytosol)

241. Glutamate-1-semialdehyde aminotransferase, EC 5.4.3.8
   L-Glutamate 1-semialdehyde -> 5-Amino-4-oxopentanoate  (cytosol)

242. Glutamate-1-semialdehyde aminotransferase, EC 5.4.3.8
   5-Amino-4-oxopentanoate -> L-Glutamate 1-semialdehyde  (cytosol)

243. Porphobilinogen synthase, EC 4.2.1.24
   2 5-Amino-4-oxopentanoate -> H+ + 2 H2O + Porphobilinogen  (cytosol)

244. Hydroxymethylbilane synthase, EC 2.5.1.61, 4.3.1.8
   H2O + 4 Porphobilinogen -> Hydroxymethylbilane + 4 Ammonium  (cytosol)

245. Uroporphyrinogen-III synthase, EC 4.2.1.75
   Hydroxymethylbilane -> H2O + Uroporphyrinogen III  (cytosol)

246. Uroporphyrinogen decarboxylase (uroporphyrinogen III), EC 4.1.1.37
   4 H+ + Uroporphyrinogen III -> 4 CO2 + Coproporphyrinogen III  (cytosol)

247. Coproporphyrinogen oxidase (O2 required), EC 1.3.3.3
   Coproporphyrinogen III + 2 H+ + O2 -> 2 CO2 + 2 H2O + Protoporphyrinogen IX  (cytosol)

248. O-Phospho-4-hydroxy-L-threonine:2-oxoglutarate aminotransferase, EC 2.6.1.52
   glu-L + 2-Oxo-3-hydroxy-4-phosphobutanoate -> 2-Oxoglutarate + O-Phospho-4-hydroxy-L-threonine  (cytosol)

249. O-Phospho-4-hydroxy-L-threonine:2-oxoglutarate aminotransferase, EC 2.6.1.52
   2-Oxoglutarate + O-Phospho-4-hydroxy-L-threonine -> glu-L + 2-Oxo-3-hydroxy-4-phosphobutanoate  (cytosol)

250. Erythronate 4-phosphate (4per) dehydrogenase, EC 1.1.1.290
   H+ + NADH + 2-Oxo-3-hydroxy-4-phosphobutanoate -> 4-Phospho-D-erythronate + NAD+  (cytosol)

251. Erythrose 4-phosphate dehydrogenase, EC 1.2.1.72
   4-Phospho-D-erythronate + 2 H+ + NADH -> D-Erythrose 4-phosphate + H2O + NAD+  (cytosol)

252. Erythrose 4-phosphate dehydrogenase, EC 1.2.1.72
   D-Erythrose 4-phosphate + H2O + NAD+ -> 4-Phospho-D-erythronate + 2 H+ + NADH  (cytosol)

253. Erythrose 4-phosphate dehydrogenase, EC 1.2.1.72
   4-Phospho-D-erythronate + 2 H+ + NADH -> D-Erythrose 4-phosphate + H2O + NAD+  (cytosol)

254. Erythrose 4-phosphate dehydrogenase, EC 1.2.1.72
   D-Erythrose 4-phosphate + H2O + NAD+ -> 4-Phospho-D-erythronate + 2 H+ + NADH  (cytosol)

255. Erythronate 4-phosphate (4per) dehydrogenase, EC 1.1.1.290
   4-Phospho-D-erythronate + NAD+ -> H+ + NADH + 2-Oxo-3-hydroxy-4-phosphobutanoate  (cytosol)

256. 2-succinyl-5-enolpyruvyl-6-hydroxy-3-cyclohexene-1-carboxylate synthase, EC 2.2.1.9
   2-Oxoglutarate + H+ + Isochorismate -> 2-succinyl-5-enolpyruvyl-6-hydroxy-3-cyclohexene-1-carboxylate + CO2  (cytosol)

257. 2-succinyl-6-hydroxy-2,4-cyclohexadiene 1-carboxylate synthase, EC 4.2.99.20
   2-succinyl-5-enolpyruvyl-6-hydroxy-3-cyclohexene-1-carboxylate -> 2-Succinyl-6-hydroxy-2,4-cyclohexadiene-1-carboxylate + Pyruvate  (cytosol)

258. O-succinylbenzoate-CoA synthase, EC 4.2.1.113
   2-Succinyl-6-hydroxy-2,4-cyclohexadiene-1-carboxylate -> H2O + O-Succinylbenzoate  (cytosol)

259. O-succinylbenzoate-CoA ligase, EC 6.2.1.26
   ATP C10H12N5O13P3 + CoA + O-Succinylbenzoate -> AMP C10H12N5O7P + Diphosphate + O-Succinylbenzoyl-CoA  (cytosol)

260. 1,4-dihydroxy-2-napthoyl-CoA synthase
   H+ + O-Succinylbenzoyl-CoA -> 1,4-dihydroxy-2-napthoyl-CoA + H2O  (cytosol)

261. 1,4-dihydroxy-2-napthoyl-CoA thioesterase
   1,4-dihydroxy-2-napthoyl-CoA + H2O -> CoA + 1,4-Dihydroxy-2-naphthoate + H+  (cytosol)

262. Chorismate pyruvate lyase, EC 4.1.3.40
   Chorismate -> 4-Hydroxybenzoate + Pyruvate  (cytosol)

263. Isochorismate synthase, EC 5.4.4.2
   Chorismate -> Isochorismate  (cytosol)

264. Isochorismate synthase, EC 5.4.4.2
   Isochorismate -> Chorismate  (cytosol)

265. Isochorismatase, EC 3.3.2.1
   H2O + Isochorismate -> 2,3-Dihydro-2,3-dihydroxybenzoate + Pyruvate  (cytosol)